One subsystem of Clostridium_39 (cgj-tang/MAMBO_MCMC_run), a genome-scale metabolic model of Clostridium ljungdahlii: 8 reactions and 7 genes.
The model file names no subsystems; reactions are grouped by the subsystem or pathway that their identifiers have in BiGG, VMH, KEGG or MetaCyc, so a group may be only a fragment of its pathway.

1. D-erythrose 4-phosphate:NAD+ oxidoreductase, EC 1.2.1.72
   H2O + NAD + D-Erythrose4-phosphate -> NADH + 2 H+ + 4-Phosphoerythronate  (cytosol_0)
   Genes: (fig|1538.8.peg.1309) or (fig|1538.8.peg.3968)

2. NAD-dependent threonine 4-phosphate dehydrogenase, EC 1.1.1.262
   NAD + 4-(Phosphonooxy)-threonine <-> NADH + H+ + 2-Amino-3-oxo-4-phosphonooxybutyrate  (cytosol_0)
   Genes: ((fig|1538.8.peg.362) or (fig|1538.8.peg.3886)) or ((fig|1538.8.peg.362) or (fig|1538.8.peg.3886))

3. rxn05116
   H+ + 2-Amino-3-oxo-4-phosphonooxybutyrate -> CO2 + 3-Amino-2-oxopropyl phosphate  (cytosol_0)
   Genes: (fig|1538.8.peg.3886) or (fig|1538.8.peg.362)

4. ATP:pyridoxal 5'-phosphotransferase, EC 2.7.1.35
   ATP + Pyridoxal <-> ADP + Pyridoxal phosphate + H+  (cytosol_0)
   Genes: fig|1538.8.peg.681

5. O-Phospho-4-hydroxy-L-threonine phospho-lyase (adding water), EC 4.2.3.1
   H2O + 4-(Phosphonooxy)-threonine -> Phosphate + 4-Hydroxy-L-threonine  (cytosol_0)
   Genes: (fig|1538.8.peg.3363) or (fig|1538.8.peg.4092)

6. ATP pyridoxine 5 phosphotransferase, EC 2.7.1.-, 2.7.1.35
   ATP + Pyridoxol <-> ADP + H+ + Pyridoxine phosphate  (cytosol_0)
   Genes: fig|1538.8.peg.681

7. ATP:pyridoxal 5'-phosphotransferase, EC 2.7.1.35
   ATP + PM <-> ADP + H+ + Pyridoxamine phosphate  (cytosol_0)
   Genes: fig|1538.8.peg.681

8. Pyridoxal 5 phosphate synthase
   L-Glutamine + Glyceraldehyde3-phosphate + D-Ribulose5-phosphate -> 3 H2O + Phosphate + Pyridoxal phosphate + L-Glutamate + H+  (cytosol_0)
   Genes: unknown gene

Genes: fig|1538.8.peg.1309, fig|1538.8.peg.3968, fig|1538.8.peg.3886, fig|1538.8.peg.362, fig|1538.8.peg.681, fig|1538.8.peg.3363, fig|1538.8.peg.4092

Subsystem: Vitamin B6 metabolism